Pathway: Biosynthesis of amino acids - Paenibacillus barcinonensis
KEGG pathway pbac01230
Organism: Paenibacillus barcinonensis (Prokaryotes > Bacteria > Bacilli > Paenibacillus)
Projected from a reference pathway through KEGG orthologs, so not all of it need apply to this organism.
Class: Pathway map

This map presents a modular architecture of the biosynthesis pathways of twenty amino acids, which may be viewed as consisting of the core part and its extensions. The core part is the KEGG module for conversion of three-carbon compounds from glyceraldehyde-3P to pyruvate, together with the pathways around serine and glycine. This KEGG module is the most conserved one in the KEGG MODULE database and is found in almost all the completely sequenced genomes. The extensions are the pathways containing the reaction modules RM001, RM033, RM032, and RM002 for biosynthesis of branched-chain amino acids (left) and basic amino acids (bottom), and the pathways for biosynthesis of histidine and aromatic amino acids (top right). It is interesting to note that the so-called essential amino acids that cannot be synthesized in human and other organisms generally appear in these extensions. Furthermore, the bottom extension of basic amino acids appears to be most divergent containing multiple pathways for lysine biosynthesis and multiple gene sets for arginine biosynthesis.

## Valine/isoleucine biosynthesis, pyruvate => valine / 2-oxobutanoate => isoleucine (module M00019, complete in this genome)
Step 1: Pyruvate => (S)-2-Acetolactate. (S)-2-Acetolactate + CO2 <=> 2 Pyruvate (R00226, EC 2.2.1.6). Catalysed by acetolactate synthase I/II/III large subunit: ilvB (HUB98_25175), HUB98_25840; acetolactate synthase I/III small subunit: ilvN (HUB98_25180).
Step 2: (S)-2-Acetolactate <=> 3-Hydroxy-3-methyl-2-oxobutanoic acid (R05071, EC 1.1.1.86). Catalysed by ketol-acid reductoisomerase: ilvC (HUB98_25185).
Step 3: 3-Hydroxy-3-methyl-2-oxobutanoic acid => (R)-2,3-Dihydroxy-3-methylbutanoate. (R)-2,3-Dihydroxy-3-methylbutanoate + NADP+ <=> 3-Hydroxy-3-methyl-2-oxobutanoic acid + NADPH + H+ (R04440, EC 1.1.1.86). Catalysed by ketol-acid reductoisomerase: ilvC.
* Alternative to steps 2-3: (S)-2-Acetolactate => (R)-2,3-Dihydroxy-3-methylbutanoate. (R)-2,3-Dihydroxy-3-methylbutanoate + NADP+ <=> (S)-2-Acetolactate + NADPH + H+ (R04439, EC 1.1.1.86). Catalysed by ketol-acid reductoisomerase: ilvC.
Step 4: (R)-2,3-Dihydroxy-3-methylbutanoate => 3-Methyl-2-oxobutanoic acid. (R)-2,3-Dihydroxy-3-methylbutanoate <=> 3-Methyl-2-oxobutanoic acid + H2O (R04441, EC 4.2.1.9). Catalysed by dihydroxy-acid dehydratase: ilvD (HUB98_10480).
Step 5: 3-Methyl-2-oxobutanoic acid <=> L-Valine. L-Valine + 2-Oxoglutarate <=> 3-Methyl-2-oxobutanoic acid + L-Glutamate (R01214, EC 2.6.1.42). Catalysed by branched-chain amino acid aminotransferase: ilvE (HUB98_10815), HUB98_12760.
Step 6: New starting compound: 2-Oxobutanoate => (S)-2-Aceto-2-hydroxybutanoate. Pyruvate + 2-Oxobutanoate <=> (S)-2-Aceto-2-hydroxybutanoate + CO2 (R08648, EC 2.2.1.6). Catalysed by acetolactate synthase I/II/III large subunit: ilvB, HUB98_25840; acetolactate synthase I/III small subunit: ilvN.
Step 7: (S)-2-Aceto-2-hydroxybutanoate <=> (R)-3-Hydroxy-3-methyl-2-oxopentanoate (R05069, EC 1.1.1.86). Catalysed by ketol-acid reductoisomerase: ilvC.
Step 8: (R)-3-Hydroxy-3-methyl-2-oxopentanoate => (R)-2,3-Dihydroxy-3-methylpentanoate. (R)-2,3-Dihydroxy-3-methylpentanoate + NADP+ <=> (R)-3-Hydroxy-3-methyl-2-oxopentanoate + NADPH + H+ (R05068, EC 1.1.1.86). Catalysed by ketol-acid reductoisomerase: ilvC.
Step 9: (R)-2,3-Dihydroxy-3-methylpentanoate => (S)-3-Methyl-2-oxopentanoic acid. (R)-2,3-Dihydroxy-3-methylpentanoate <=> (S)-3-Methyl-2-oxopentanoic acid + H2O (R05070, EC 4.2.1.9). Catalysed by dihydroxy-acid dehydratase: ilvD.
Step 10: (S)-3-Methyl-2-oxopentanoic acid <=> L-Isoleucine. L-Isoleucine + 2-Oxoglutarate <=> (S)-3-Methyl-2-oxopentanoic acid + L-Glutamate (R02199, EC 2.6.1.42). Catalysed by branched-chain amino acid aminotransferase: ilvE, HUB98_12760.

## Methionine biosynthesis, aspartate => homoserine => methionine (module M00017, complete in this genome)
Step 1: L-Aspartate => 4-Phospho-L-aspartate. ATP + L-Aspartate <=> ADP + 4-Phospho-L-aspartate (R00480, EC 2.7.2.4). Catalysed by aspartate kinase: HUB98_06885, dapG (HUB98_28260).
Step 2: 4-Phospho-L-aspartate => L-Aspartate 4-semialdehyde. L-Aspartate 4-semialdehyde + Orthophosphate + NADP+ <=> 4-Phospho-L-aspartate + NADPH + H+ (R02291, EC 1.2.1.11). Catalysed by aspartate-semialdehyde dehydrogenase: asd (HUB98_00695).
Step 3: L-Aspartate 4-semialdehyde => L-Homoserine. L-Homoserine + NAD+ <=> L-Aspartate 4-semialdehyde + NADH + H+ (R01773, EC 1.1.1.3). Catalysed by homoserine dehydrogenase: HUB98_10835. Alternatively: L-Homoserine + NADP+ <=> L-Aspartate 4-semialdehyde + NADPH + H+ (R01775, EC 1.1.1.3). Catalysed by homoserine dehydrogenase: HUB98_10835.
Step 4: L-Homoserine => O-Succinyl-L-homoserine. Succinyl-CoA + L-Homoserine <=> CoA + O-Succinyl-L-homoserine (R01777, EC 2.3.1.46). Catalysed by homoserine O-succinyltransferase/O-acetyltransferase: metA (HUB98_25400).
Step 5: O-Succinyl-L-homoserine => L-Cystathionine. O-Succinyl-L-homoserine + L-Cysteine <=> L-Cystathionine + Succinate (R03260, EC 2.5.1.48). Catalysed by cystathionine gamma-synthase: HUB98_25405.
Step 6: From the product of step 3: L-Homoserine => O-Phospho-L-homoserine. ATP + L-Homoserine <=> ADP + O-Phospho-L-homoserine (R01771, EC 2.7.1.39). Catalysed by homoserine kinase: HUB98_10825; homoserine kinase type II: HUB98_27630.
Step 7: O-Phospho-L-homoserine => L-Cystathionine. Reaction R13363. No gene is listed for this step.
Step 8: L-Cystathionine => L-Homocysteine. L-Cystathionine + H2O <=> L-Homocysteine + Ammonia + Pyruvate (R01286, EC 4.4.1.13). Catalysed by cysteine-S-conjugate beta-lyase: HUB98_25410; cysteine-S-conjugate beta-lyase: HUB98_07860, HUB98_22400.
Step 9: L-Homocysteine => L-Methionine. 5-Methyltetrahydrofolate + L-Homocysteine <=> Tetrahydrofolate + L-Methionine (R00946, EC 2.1.1.13). Catalysed by 5-methyltetrahydrofolate--homocysteine methyltransferase: metH (HUB98_03575); methionine synthase / methylenetetrahydrofolate reductase (NADH): HUB98_07530. Alternatively: 5-Methyltetrahydropteroyltri-L-glutamate + L-Homocysteine <=> Tetrahydropteroyltri-L-glutamate + L-Methionine (R04405, EC 2.1.1.14). Catalysed by 5-methyltetrahydropteroyltriglutamate--homocysteine methyltransferase: metE (HUB98_01200).

## Lysine biosynthesis, DAP aminotransferase pathway, aspartate => lysine (module M00527, complete in this genome)
Step 1: L-Aspartate => 4-Phospho-L-aspartate. Reaction R00480 (HUB98_06885, dapG), as in step 1 of module M00017.
Step 2: 4-Phospho-L-aspartate => L-Aspartate 4-semialdehyde. Reaction R02291 (asd), as in step 2 of module M00017.
Step 3: L-Aspartate 4-semialdehyde => (2S,4S)-4-Hydroxy-2,3,4,5-tetrahydrodipicolinate. L-Aspartate 4-semialdehyde + Pyruvate <=> (2S,4S)-4-Hydroxy-2,3,4,5-tetrahydrodipicolinate + H2O (R10147, EC 4.3.3.7). Catalysed by 4-hydroxy-tetrahydrodipicolinate synthase: dapA (HUB98_00930), dapA (HUB98_28265).
Step 4: (2S,4S)-4-Hydroxy-2,3,4,5-tetrahydrodipicolinate => 2,3,4,5-Tetrahydrodipicolinate. 2,3,4,5-Tetrahydrodipicolinate + NAD+ + H2O <=> (2S,4S)-4-Hydroxy-2,3,4,5-tetrahydrodipicolinate + NADH + H+ (R04198, EC 1.17.1.8). Catalysed by 4-hydroxy-tetrahydrodipicolinate reductase: HUB98_04840. Alternatively: 2,3,4,5-Tetrahydrodipicolinate + NADP+ + H2O <=> (2S,4S)-4-Hydroxy-2,3,4,5-tetrahydrodipicolinate + NADPH + H+ (R04199, EC 1.17.1.8). Catalysed by 4-hydroxy-tetrahydrodipicolinate reductase: HUB98_04840.
Step 5: 2,3,4,5-Tetrahydrodipicolinate => LL-2,6-Diaminoheptanedioate. LL-2,6-Diaminoheptanedioate + 2-Oxoglutarate <=> 2,3,4,5-Tetrahydrodipicolinate + L-Glutamate + H2O (R07613, EC 2.6.1.83). Catalysed by LL-diaminopimelate aminotransferase: HUB98_08050, HUB98_09545.
Step 6: LL-2,6-Diaminoheptanedioate <=> meso-2,6-Diaminoheptanedioate (R02735, EC 5.1.1.7). Catalysed by diaminopimelate epimerase: HUB98_07535.
Step 7: meso-2,6-Diaminoheptanedioate => L-Lysine. meso-2,6-Diaminoheptanedioate <=> L-Lysine + CO2 (R00451, EC 4.1.1.20). Catalysed by diaminopimelate decarboxylase: lysA (HUB98_06600).

## Histidine biosynthesis, PRPP => histidine (module M00026, complete in this genome)
Step 1: 5-Phospho-alpha-D-ribose 1-diphosphate => 1-(5-Phospho-D-ribosyl)-ATP. 1-(5-Phospho-D-ribosyl)-ATP + Diphosphate <=> ATP + 5-Phospho-alpha-D-ribose 1-diphosphate (R01071, EC 2.4.2.17). Catalysed by ATP phosphoribosyltransferase: HUB98_17835; ATP phosphoribosyltransferase regulatory subunit: HUB98_17830.
Step 2: 1-(5-Phospho-D-ribosyl)-ATP => Phosphoribosyl-AMP. 1-(5-Phospho-D-ribosyl)-ATP + H2O <=> Phosphoribosyl-AMP + Diphosphate (R04035, EC 3.6.1.31). Catalysed by phosphoribosyl-AMP cyclohydrolase / phosphoribosyl-ATP pyrophosphohydrolase: HUB98_17865.
Step 3: Phosphoribosyl-AMP => 5-(5-Phospho-D-ribosylaminoformimino)-1-(5-phosphoribosyl)-imidazole-4-carboxamide. Phosphoribosyl-AMP + H2O <=> 5-(5-Phospho-D-ribosylaminoformimino)-1-(5-phosphoribosyl)-imidazole-4-carboxamide (R04037, EC 3.5.4.19). Catalysed by phosphoribosyl-AMP cyclohydrolase / phosphoribosyl-ATP pyrophosphohydrolase: HUB98_17865.
Step 4: 5-(5-Phospho-D-ribosylaminoformimino)-1-(5-phosphoribosyl)-imidazole-4-carboxamide <=> N-(5'-Phospho-D-1'-ribulosylformimino)-5-amino-1-(5''-phospho-D-ribosyl)-4-imidazolecarboxamide (R04640, EC 5.3.1.16). Catalysed by phosphoribosylformimino-5-aminoimidazole carboxamide ribotide isomerase: hisA (HUB98_17855).
Step 5: N-(5'-Phospho-D-1'-ribulosylformimino)-5-amino-1-(5''-phospho-D-ribosyl)-4-imidazolecarboxamide => D-erythro-1-(Imidazol-4-yl)glycerol 3-phosphate. N-(5'-Phospho-D-1'-ribulosylformimino)-5-amino-1-(5''-phospho-D-ribosyl)-4-imidazolecarboxamide + L-Glutamine <=> D-erythro-1-(Imidazol-4-yl)glycerol 3-phosphate + 1-(5'-Phosphoribosyl)-5-amino-4-imidazolecarboxamide + L-Glutamate (R04558, EC 4.3.2.10). Catalysed by imidazole glycerol-phosphate synthase subunit HisF: hisF (HUB98_17860); imidazole glycerol-phosphate synthase subunit HisH: hisH (HUB98_17850).
Step 6: D-erythro-1-(Imidazol-4-yl)glycerol 3-phosphate => 3-(Imidazol-4-yl)-2-oxopropyl phosphate. D-erythro-1-(Imidazol-4-yl)glycerol 3-phosphate <=> 3-(Imidazol-4-yl)-2-oxopropyl phosphate + H2O (R03457, EC 4.2.1.19). Catalysed by imidazoleglycerol-phosphate dehydratase: hisB (HUB98_17845).
Step 7: 3-(Imidazol-4-yl)-2-oxopropyl phosphate => L-Histidinol phosphate. L-Histidinol phosphate + 2-Oxoglutarate <=> 3-(Imidazol-4-yl)-2-oxopropyl phosphate + L-Glutamate (R03243, EC 2.6.1.9). Catalysed by histidinol-phosphate aminotransferase: HUB98_04925.
Step 8: L-Histidinol phosphate => L-Histidinol. L-Histidinol phosphate + H2O <=> L-Histidinol + Orthophosphate (R03013, EC 3.1.3.15). Catalysed by histidinol-phosphatase (PHP family): HUB98_11590, hisJ (HUB98_17870).
Step 9: L-Histidinol => L-Histidinal. L-Histidinol + NAD+ <=> L-Histidinal + NADH + H+ (R03012, EC 1.1.1.23). Catalysed by histidinol dehydrogenase: hisD (HUB98_17840).
Step 10: L-Histidinal => L-Histidine. L-Histidinal + H2O + NAD+ <=> L-Histidine + NADH + H+ (R01163, EC 1.1.1.23). Catalysed by histidinol dehydrogenase: hisD.

## Shikimate pathway, phosphoenolpyruvate + erythrose-4P => chorismate (module M00022, complete in this genome)
Step 1: Phosphoenolpyruvate + D-Erythrose 4-phosphate => 2-Dehydro-3-deoxy-D-arabino-heptonate 7-phosphate. Phosphoenolpyruvate + D-Erythrose 4-phosphate + H2O <=> 2-Dehydro-3-deoxy-D-arabino-heptonate 7-phosphate + Orthophosphate (R01826, EC 2.5.1.54). Catalysed by 3-deoxy-7-phosphoheptulonate synthase: aroF (HUB98_25505).
Step 2: 2-Dehydro-3-deoxy-D-arabino-heptonate 7-phosphate => 3-Dehydroquinate. 2-Dehydro-3-deoxy-D-arabino-heptonate 7-phosphate <=> 3-Dehydroquinate + Orthophosphate (R03083, EC 4.2.3.4). Catalysed by 3-dehydroquinate synthase: aroB (HUB98_04965).
Step 3: 3-Dehydroquinate => 3-Dehydroshikimate. 3-Dehydroquinate <=> 3-Dehydroshikimate + H2O (R03084, EC 4.2.1.10). Catalysed by 3-dehydroquinate dehydratase II: aroQ (HUB98_06900).
Step 4: 3-Dehydroshikimate => Shikimate. Shikimate + NADP+ <=> 3-Dehydroshikimate + NADPH + H+ (R02413, EC 1.1.1.25). Catalysed by shikimate dehydrogenase: aroE (HUB98_08715).
Step 5: Shikimate => Shikimate 3-phosphate. ATP + Shikimate <=> ADP + Shikimate 3-phosphate (R02412, EC 2.7.1.71). Catalysed by shikimate kinase: HUB98_07710.
Step 6: Shikimate 3-phosphate => 5-O-(1-Carboxyvinyl)-3-phosphoshikimate. Phosphoenolpyruvate + Shikimate 3-phosphate <=> Orthophosphate + 5-O-(1-Carboxyvinyl)-3-phosphoshikimate (R03460, EC 2.5.1.19). Catalysed by 3-phosphoshikimate 1-carboxyvinyltransferase: aroA (HUB98_07700).
Step 7: 5-O-(1-Carboxyvinyl)-3-phosphoshikimate => Chorismate. 5-O-(1-Carboxyvinyl)-3-phosphoshikimate <=> Chorismate + Orthophosphate (R01714, EC 4.2.3.5). Catalysed by chorismate synthase: aroC (HUB98_04970).

## Glycolysis, core module involving three-carbon compounds (module M00002, complete in this genome)
Step 1: Glycerone phosphate <=> D-Glyceraldehyde 3-phosphate. D-Glyceraldehyde 3-phosphate <=> Glycerone phosphate (R01015, EC 5.3.1.1). Catalysed by triosephosphate isomerase (TIM): HUB98_17985.
Step 2: D-Glyceraldehyde 3-phosphate <=> 3-Phospho-D-glyceroyl phosphate. D-Glyceraldehyde 3-phosphate + Orthophosphate + NAD+ <=> 3-Phospho-D-glyceroyl phosphate + NADH + H+ (R01061, EC 1.2.1.12). Catalysed by glyceraldehyde 3-phosphate dehydrogenase (phosphorylating): gap (HUB98_17975).
Step 3: 3-Phospho-D-glyceroyl phosphate <=> 3-Phospho-D-glycerate. ATP + 3-Phospho-D-glycerate <=> ADP + 3-Phospho-D-glyceroyl phosphate (R01512, EC 2.7.2.3). Catalysed by phosphoglycerate kinase: HUB98_17980.
Step 4: 3-Phospho-D-glycerate <=> 2-Phospho-D-glycerate. 2-Phospho-D-glycerate <=> 3-Phospho-D-glycerate (R01518, EC 5.4.2.11, 5.4.2.12). Catalysed by 2,3-bisphosphoglycerate-dependent phosphoglycerate mutase: gpmA (HUB98_12995), HUB98_24350, HUB98_25010; 2,3-bisphosphoglycerate-independent phosphoglycerate mutase: HUB98_17990; 2,3-bisphosphoglycerate-dependent phosphoglycerate mutase: HUB98_03145, HUB98_19690, HUB98_22120.
Step 5: 2-Phospho-D-glycerate <=> Phosphoenolpyruvate. 2-Phospho-D-glycerate <=> Phosphoenolpyruvate + H2O (R00658, EC 4.2.1.11). Catalysed by enolase 1/2/3: eno (HUB98_17995).
Step 6: Phosphoenolpyruvate => Pyruvate. ATP + Pyruvate <=> ADP + Phosphoenolpyruvate (R00200, EC 2.7.1.40). Catalysed by pyruvate kinase: pyk (HUB98_18695), pyk (HUB98_25970).

## Ornithine biosynthesis, glutamate => ornithine (module M00028, complete in this genome)
Step 1: L-Glutamate => N-Acetyl-L-glutamate. Acetyl-CoA + L-Glutamate <=> CoA + N-Acetyl-L-glutamate (R00259, EC 2.3.1.1). Catalysed by amino-acid N-acetyltransferase: HUB98_08600; glutamate N-acetyltransferase / amino-acid N-acetyltransferase: argJ (HUB98_14105); N-acetylglutamate synthase: HUB98_21415.
Step 2: N-Acetyl-L-glutamate => N-Acetyl-L-glutamate 5-phosphate. ATP + N-Acetyl-L-glutamate <=> ADP + N-Acetyl-L-glutamate 5-phosphate (R02649, EC 2.7.2.8). Catalysed by acetylglutamate kinase: argB (HUB98_14100).
Step 3: N-Acetyl-L-glutamate 5-phosphate => N-Acetyl-L-glutamate 5-semialdehyde. N-Acetyl-L-glutamate 5-semialdehyde + Orthophosphate + NADP+ <=> N-Acetyl-L-glutamate 5-phosphate + NADPH + H+ (R03443, EC 1.2.1.38). Catalysed by N-acetyl-gamma-glutamyl-phosphate reductase: HUB98_14110.
Step 4: N-Acetyl-L-glutamate 5-semialdehyde => N-Acetylornithine. N-Acetylornithine + 2-Oxoglutarate <=> N-Acetyl-L-glutamate 5-semialdehyde + L-Glutamate (R02283, EC 2.6.1.11). Catalysed by acetylornithine/N-succinyldiaminopimelate aminotransferase: HUB98_14095.
Step 5: N-Acetylornithine => L-Ornithine. N-Acetylornithine + L-Glutamate <=> L-Ornithine + N-Acetyl-L-glutamate (R02282, EC 2.3.1.35). Catalysed by glutamate N-acetyltransferase / amino-acid N-acetyltransferase: argJ.

## Pentose phosphate pathway, non-oxidative phase, fructose-6P => ribose-5P (module M00007, complete in this genome)
Step 1: D-Fructose 6-phosphate + D-Glyceraldehyde 3-phosphate <=> D-Erythrose 4-phosphate + D-Xylulose 5-phosphate (R01067, EC 2.2.1.1). Catalysed by transketolase: tkt (HUB98_23770).
Step 2: D-Erythrose 4-phosphate + D-Fructose 6-phosphate <=> Sedoheptulose 7-phosphate + D-Glyceraldehyde 3-phosphate. Sedoheptulose 7-phosphate + D-Glyceraldehyde 3-phosphate <=> D-Erythrose 4-phosphate + D-Fructose 6-phosphate (R08575, EC 2.2.1.2). Catalysed by transaldolase: fsa (HUB98_04345).
Step 3: Sedoheptulose 7-phosphate + D-Glyceraldehyde 3-phosphate <=> D-Ribose 5-phosphate + D-Xylulose 5-phosphate (R01641, EC 2.2.1.1). Catalysed by transketolase: tkt.
Step 4: D-Xylulose 5-phosphate <=> D-Ribulose 5-phosphate. D-Ribulose 5-phosphate <=> D-Xylulose 5-phosphate (R01529, EC 5.1.3.1). Catalysed by ribulose-phosphate 3-epimerase: HUB98_07460.
Step 5: D-Ribulose 5-phosphate <=> D-Ribose 5-phosphate. D-Ribose 5-phosphate <=> D-Ribulose 5-phosphate (R01056, EC 5.3.1.6). Catalysed by ribose 5-phosphate isomerase A: rpiA (HUB98_27585).

## Formaldehyde assimilation, ribulose monophosphate pathway (module M00345, complete in this genome)
Step 1: D-Ribulose 5-phosphate + Formaldehyde <=> D-arabino-Hex-3-ulose 6-phosphate (R05338, EC 4.1.2.43). Catalysed by 3-hexulose-6-phosphate synthase: hxlA (HUB98_29030).
Step 2: D-arabino-Hex-3-ulose 6-phosphate <=> D-Fructose 6-phosphate (R05339, EC 5.3.1.27). Catalysed by 6-phospho-3-hexuloisomerase: hxlB (HUB98_29035).
Step 3: D-Fructose 6-phosphate <=> D-Fructose 1,6-bisphosphate. ATP + D-Fructose 6-phosphate <=> ADP + D-Fructose 1,6-bisphosphate (R00756, EC 2.7.1.11). Catalysed by 6-phosphofructokinase 1: pfkA (HUB98_27065).
Step 4: D-Fructose 1,6-bisphosphate <=> D-Glyceraldehyde 3-phosphate. D-Fructose 1,6-bisphosphate <=> Glycerone phosphate + D-Glyceraldehyde 3-phosphate (R01068, EC 4.1.2.13). Catalysed by fructose-bisphosphate aldolase, class II: fba (HUB98_17680).

## Serine biosynthesis, glycerate-3P => serine (module M00020, complete in this genome)
Step 1: 3-Phospho-D-glycerate <=> 3-Phosphonooxypyruvate. 3-Phospho-D-glycerate + NAD+ <=> 3-Phosphonooxypyruvate + NADH + H+ (R01513, EC 1.1.1.95). Catalysed by D-3-phosphoglycerate dehydrogenase / 2-oxoglutarate reductase: HUB98_05155.
Step 2: 3-Phosphonooxypyruvate <=> O-Phospho-L-serine. O-Phospho-L-serine + 2-Oxoglutarate <=> 3-Phosphonooxypyruvate + L-Glutamate (R04173, EC 2.6.1.52). Catalysed by phosphoserine aminotransferase: serC (HUB98_25515).
Step 3: O-Phospho-L-serine => L-Serine. O-Phospho-L-serine + H2O <=> L-Serine + Orthophosphate (R00582, EC 3.1.3.3). Catalysed by phosphoserine phosphatase: HUB98_03590.

## Citrate cycle, first carbon oxidation, oxaloacetate => 2-oxoglutarate (module M00010, complete in this genome)
Step 1: Oxaloacetate + Acetyl-CoA => Citrate. Citrate + CoA <=> Acetyl-CoA + H2O + Oxaloacetate (R00351, EC 2.3.3.1, 2.3.3.5). Catalysed by citrate synthase: citZ (HUB98_26610).
Step 2: Citrate => Isocitrate. Citrate <=> cis-Aconitate + H2O (R01325, EC 4.2.1.3). Catalysed by aconitate hydratase: acnA (HUB98_20630). Then: Isocitrate <=> cis-Aconitate + H2O (R01900, EC 4.2.1.3). Catalysed by aconitate hydratase: acnA. Alternatively: Citrate <=> Isocitrate (R01324, EC 4.2.1.3). Catalysed by aconitate hydratase: acnA.
Step 3: Isocitrate => 2-Oxoglutarate. Isocitrate + NADP+ <=> Oxalosuccinate + NADPH + H+ (R01899, EC 1.1.1.42). Catalysed by isocitrate dehydrogenase: icd (HUB98_26615). Then: Oxalosuccinate <=> 2-Oxoglutarate + CO2 (R00268, EC 1.1.1.42). Catalysed by isocitrate dehydrogenase: icd. Alternatively: Isocitrate + NADP+ <=> 2-Oxoglutarate + CO2 + NADPH + H+ (R00267, EC 1.1.1.42). Catalysed by isocitrate dehydrogenase: icd.

## Proline biosynthesis, glutamate => proline (module M00015, complete in this genome)
Step 1: L-Glutamate => L-Glutamyl 5-phosphate. ATP + L-Glutamate <=> ADP + L-Glutamyl 5-phosphate (R00239, EC 2.7.2.11). Catalysed by glutamate 5-kinase: HUB98_04700.
Step 2: L-Glutamyl 5-phosphate => L-Glutamate 5-semialdehyde. L-Glutamate 5-semialdehyde + Orthophosphate + NADP+ <=> L-Glutamyl 5-phosphate + NADPH + H+ (R03313, EC 1.2.1.41). Catalysed by glutamate-5-semialdehyde dehydrogenase: HUB98_04705.
Step 3: L-Glutamate 5-semialdehyde => (S)-1-Pyrroline-5-carboxylate. L-Glutamate 5-semialdehyde <=> (S)-1-Pyrroline-5-carboxylate + H2O (R03314). Non-enzymatic.
Step 4: (S)-1-Pyrroline-5-carboxylate => L-Proline. L-Proline + NADP+ <=> (S)-1-Pyrroline-5-carboxylate + NADPH + H+ (R01251, EC 1.5.1.2). Catalysed by pyrroline-5-carboxylate reductase: proC (HUB98_04710).

## Arginine biosynthesis, ornithine => arginine (module M00844, complete in this genome)
Step 1: Carbamoyl phosphate + L-Ornithine => L-Citrulline. Carbamoyl phosphate + L-Ornithine <=> Orthophosphate + L-Citrulline (R01398, EC 2.1.3.3). Catalysed by ornithine carbamoyltransferase: argF (HUB98_14090), argF (HUB98_19330).
Step 2: L-Citrulline + L-Aspartate => N-(L-Arginino)succinate. ATP + L-Citrulline + L-Aspartate <=> AMP + Diphosphate + N-(L-Arginino)succinate (R01954, EC 6.3.4.5). Catalysed by argininosuccinate synthase: HUB98_14085.
Step 3: N-(L-Arginino)succinate => L-Arginine + Fumarate. N-(L-Arginino)succinate <=> Fumarate + L-Arginine (R01086, EC 4.3.2.1). Catalysed by argininosuccinate lyase: argH (HUB98_14080).

## Cysteine biosynthesis, serine => cysteine (module M00021, complete in this genome)
Step 1: L-Serine => O-Acetyl-L-serine. L-Serine + Acetyl-CoA <=> O-Acetyl-L-serine + CoA (R00586, EC 2.3.1.30). Catalysed by serine O-acetyltransferase: cysE (HUB98_13785).
Step 2: O-Acetyl-L-serine + Hydrogen sulfide => L-Cysteine. O-Acetyl-L-serine + Hydrogen sulfide <=> L-Cysteine + Acetate (R00897, EC 2.5.1.47). Catalysed by cysteine synthase: cysK (HUB98_07090), cysK (HUB98_17410).

## Tryptophan biosynthesis, chorismate => tryptophan (module M00023, partly present)
Step 1: Chorismate => Anthranilate. Chorismate + Ammonia <=> Anthranilate + Pyruvate + H2O (R00985, EC 4.1.3.27). Catalysed by anthranilate synthase component I: trpE (HUB98_04955). Alternatively: Chorismate + L-Glutamine <=> Anthranilate + Pyruvate + L-Glutamate (R00986, EC 4.1.3.27). Catalysed by anthranilate synthase component I: trpE.
Step 2: Anthranilate => N-(5-Phospho-D-ribosyl)anthranilate. N-(5-Phospho-D-ribosyl)anthranilate + Diphosphate <=> Anthranilate + 5-Phospho-alpha-D-ribose 1-diphosphate (R01073, EC 2.4.2.18). Catalysed by anthranilate phosphoribosyltransferase: trpD (HUB98_04950).
Step 3: N-(5-Phospho-D-ribosyl)anthranilate <=> 1-(2-Carboxyphenylamino)-1-deoxy-D-ribulose 5-phosphate (R03509, EC 5.3.1.24). Catalysed by phosphoribosylanthranilate isomerase: HUB98_04940.
Step 4: 1-(2-Carboxyphenylamino)-1-deoxy-D-ribulose 5-phosphate => Indoleglycerol phosphate. 1-(2-Carboxyphenylamino)-1-deoxy-D-ribulose 5-phosphate <=> Indoleglycerol phosphate + CO2 + H2O (R03508, EC 4.1.1.48). Catalysed by indole-3-glycerol phosphate synthase: trpC (HUB98_04945).
Step 5: Indoleglycerol phosphate => L-Tryptophan. L-Serine + Indoleglycerol phosphate <=> L-Tryptophan + D-Glyceraldehyde 3-phosphate + H2O (R02722, EC 4.2.1.20). Catalysed by tryptophan synthase alpha chain: HUB98_04930; tryptophan synthase beta chain: trpB (HUB98_04935).

## Phenylalanine biosynthesis, chorismate => phenylpyruvate => phenylalanine (module M00024, partly present)
Step 1: Chorismate <=> Prephenate (R01715, EC 5.4.99.5). Catalysed by chorismate mutase: aroH (HUB98_04960); chorismate mutase: HUB98_10840.
Step 2: Prephenate => Phenylpyruvate. Prephenate <=> Phenylpyruvate + H2O + CO2 (R01373, EC 4.2.1.51). Catalysed by prephenate dehydratase: pheA (HUB98_10820).
Step 3: Phenylpyruvate => L-Phenylalanine. L-Phenylalanine + 2-Oxoglutarate <=> Phenylpyruvate + L-Glutamate (R00694, EC 2.6.1.9). Catalysed by histidinol-phosphate aminotransferase: HUB98_04925.

## Tyrosine biosynthesis, chorismate => HPP => tyrosine (module M00025, partly present)
Step 1: Chorismate => Prephenate. Reaction R01715 (aroH, HUB98_10840), as in step 1 of module M00024.
Step 2: Prephenate => 3-(4-Hydroxyphenyl)pyruvate. Prephenate + NAD+ <=> 3-(4-Hydroxyphenyl)pyruvate + CO2 + NADH + H+ (R01728, EC 1.3.1.12). Catalysed by prephenate dehydrogenase: HUB98_04920.
Step 3: 3-(4-Hydroxyphenyl)pyruvate => L-Tyrosine. L-Tyrosine + 2-Oxoglutarate <=> 3-(4-Hydroxyphenyl)pyruvate + L-Glutamate (R00734, EC 2.6.1.9). Catalysed by histidinol-phosphate aminotransferase: HUB98_04925.

## Isoleucine biosynthesis, pyruvate => 2-oxobutanoate (module M00535, partly present)
Step 1: Pyruvate => (R)-2-Methylmalate. Reaction R07399. No gene is listed for this step.
Step 2: (R)-2-Methylmalate => 2-Methylmaleate. (R)-2-Methylmalate <=> 2-Methylmaleate + H2O (R03896, EC 4.2.1.35). Catalysed by 3-isopropylmalate/(R)-2-methylmalate dehydratase large subunit: leuC (HUB98_04680); 3-isopropylmalate/(R)-2-methylmalate dehydratase small subunit: leuD (HUB98_04675).
Step 3: 2-Methylmaleate => D-erythro-3-Methylmalate. 2-Methylmaleate + H2O <=> D-erythro-3-Methylmalate (R03898, EC 4.2.1.35). Catalysed by 3-isopropylmalate/(R)-2-methylmalate dehydratase large subunit: leuC; 3-isopropylmalate/(R)-2-methylmalate dehydratase small subunit: leuD.
Step 4: D-erythro-3-Methylmalate => 2-Oxobutanoate. 2-Oxobutanoate + CO2 + NADH + H+ <=> D-erythro-3-Methylmalate + NAD+ (R00994, EC 1.1.1.85). Catalysed by 3-isopropylmalate dehydrogenase: leuB (HUB98_25200).

## Cysteine biosynthesis, methionine => cysteine (module M00609, partly present)
Step 1: L-Methionine => S-Adenosyl-L-methionine. Orthophosphate + Diphosphate + S-Adenosyl-L-methionine <=> ATP + L-Methionine + H2O (R00177, EC 2.5.1.6). Catalysed by S-adenosylmethionine synthetase: HUB98_14255.
Step 2: S-Adenosyl-L-methionine <=> S-Adenosyl-L-homocysteine (R10404, EC 2.1.1.-). Catalysed by putative AdoMet-dependent methyltransferase: HUB98_14705.
Step 3: S-Adenosyl-L-homocysteine => S-Ribosyl-L-homocysteine. S-Adenosyl-L-homocysteine + H2O <=> S-Ribosyl-L-homocysteine + Adenine (R00194, EC 3.2.2.9). Catalysed by adenosylhomocysteine nucleosidase: HUB98_07660.
Step 4: S-Ribosyl-L-homocysteine => L-Homocysteine. Reaction R01291. No gene is listed for this step.
Step 5: L-Homocysteine => L-Cystathionine. Reaction R10305. No gene is listed for this step.
Step 6: L-Cystathionine => L-Cysteine. Reaction R01001. No gene is listed for this step.

## Further reactions
* N-Succinyl-2-L-amino-6-oxoheptanedioate => N-Succinyl-LL-2,6-diaminoheptanedioate. N-Succinyl-LL-2,6-diaminoheptanedioate + 2-Oxoglutarate <=> N-Succinyl-2-L-amino-6-oxoheptanedioate + L-Glutamate (R04475, EC 2.6.1.17). Catalysed by acetylornithine/N-succinyldiaminopimelate aminotransferase: HUB98_14095.
* L-2-Amino-6-oxoheptanedioate => meso-2,6-Diaminoheptanedioate. meso-2,6-Diaminoheptanedioate + NADP+ + H2O <=> L-2-Amino-6-oxoheptanedioate + Ammonia + NADPH + H+ (R02755, EC 1.4.1.16). Catalysed by diaminopimelate dehydrogenase: HUB98_09795.
* L-Threonine => 2-Oxobutanoate. L-Threonine <=> 2-Oxobutanoate + Ammonia (R00996, EC 4.3.1.19). Catalysed by threonine dehydratase: ilvA (HUB98_20955).
* L-Arginine => L-Ornithine + Urea. L-Arginine + H2O <=> L-Ornithine + Urea (R00551, EC 3.5.3.1). Catalysed by arginase: rocF (HUB98_18745).
* O-Phospho-L-homoserine => L-Threonine. O-Phospho-L-homoserine + H2O <=> L-Threonine + Orthophosphate (R01466, EC 4.2.3.1). Catalysed by threonine synthase: HUB98_10830.
* L-Arogenate => L-Phenylalanine. L-Arogenate <=> L-Phenylalanine + H2O + CO2 (R00691, EC 4.2.1.51). Catalysed by prephenate dehydratase: pheA.
* D-Ribose 5-phosphate => 5-Phospho-alpha-D-ribose 1-diphosphate. ATP + D-Ribose 5-phosphate <=> AMP + 5-Phospho-alpha-D-ribose 1-diphosphate (R01049, EC 2.7.6.1). Catalysed by ribose-phosphate pyrophosphokinase: HUB98_17275, HUB98_17875.
* L-Aspartate 4-semialdehyde => L-2,4-Diaminobutanoate. L-Glutamate + L-Aspartate 4-semialdehyde <=> 2-Oxoglutarate + L-2,4-Diaminobutanoate (R06977, EC 2.6.1.76). Catalysed by diaminobutyrate-2-oxoglutarate transaminase: ectB (HUB98_13240), HUB98_21815.
* 3-Methyl-2-oxobutanoic acid => alpha-Isopropylmalate. alpha-Isopropylmalate + CoA <=> Acetyl-CoA + 3-Methyl-2-oxobutanoic acid + H2O (R01213, EC 2.3.3.13). Catalysed by 2-isopropylmalate synthase: HUB98_23340, HUB98_25190, HUB98_27155.
* alpha-Isopropylmalate => (2R,3S)-3-Isopropylmalate. (2R,3S)-3-Isopropylmalate <=> alpha-Isopropylmalate (R10170, EC 4.2.1.33). Catalysed by 3-isopropylmalate/(R)-2-methylmalate dehydratase large subunit: leuC; 3-isopropylmalate/(R)-2-methylmalate dehydratase small subunit: leuD.
* (2R,3S)-3-Isopropylmalate => 4-Methyl-2-oxopentanoate. (2R,3S)-3-Isopropylmalate + NAD+ <=> 4-Methyl-2-oxopentanoate + CO2 + NADH + H+ (R10052, EC 1.1.1.85). Catalysed by 3-isopropylmalate dehydrogenase: leuB.
* L-Aspartate => L-Asparagine. ATP + L-Aspartate + L-Glutamine + H2O <=> AMP + Diphosphate + L-Asparagine + L-Glutamate (R00578, EC 6.3.5.4). Catalysed by asparagine synthase (glutamine-hydrolysing): asnB (HUB98_11070), HUB98_25640.
* L-Glutamate => L-Glutamine. ATP + L-Glutamate + Ammonia <=> ADP + Orthophosphate + L-Glutamine (R00253, EC 6.3.1.2). Catalysed by glutamine synthetase: glnA (HUB98_04105), glnA (HUB98_25510).
* L-Glutamine => L-Glutamate. 2 L-Glutamate + NADP+ <=> L-Glutamine + 2-Oxoglutarate + NADPH + H+ (R00114, EC 1.4.1.13). Catalysed by glutamate synthase (NADPH) large chain: gltB (HUB98_23140); glutamate synthase (NADPH) small chain: HUB98_03390.
* L-Threonine <=> Glycine. L-Threonine <=> Glycine + Acetaldehyde (R00751, EC 4.1.2.48). Catalysed by threonine aldolase: HUB98_01015.
* Glycine <=> L-Serine. 5,10-Methylenetetrahydrofolate + Glycine + H2O <=> Tetrahydrofolate + L-Serine (R00945, EC 2.1.2.1). Catalysed by glycine hydroxymethyltransferase: HUB98_14425.
* L-Serine => Pyruvate. L-Serine <=> Pyruvate + Ammonia (R00220, EC 4.3.1.17, 4.3.1.19). Catalysed by L-serine dehydratase: sdaAB (HUB98_19795), sdaAA (HUB98_19800); threonine dehydratase: ilvA.
* (S)-1-Pyrroline-5-carboxylate => L-Proline. L-Proline + NAD+ <=> (S)-1-Pyrroline-5-carboxylate + NADH + H+ (R01248, EC 1.5.1.2). Catalysed by pyrroline-5-carboxylate reductase: proC.
* O-Phospho-L-serine => L-Cysteine. O-Phospho-L-serine + Hydrogen sulfide <=> L-Cysteine + Orthophosphate (R07274, EC 2.5.1.47). Catalysed by cysteine synthase: cysK.
* L-Histidinol => L-Histidine. L-Histidinol + 2 NAD+ + H2O <=> L-Histidine + 2 NADH + 2 H+ (R01158, EC 1.1.1.23). Catalysed by histidinol dehydrogenase: hisD.
* L-Leucine <=> 4-Methyl-2-oxopentanoate. L-Leucine + 2-Oxoglutarate <=> 4-Methyl-2-oxopentanoate + L-Glutamate (R01090, EC 2.6.1.42). Catalysed by branched-chain amino acid aminotransferase: ilvE, HUB98_12760.

## Modules complete in this genome
* Lysine biosynthesis, DAP dehydrogenase pathway, aspartate => lysine (M00526)
* Lysine biosynthesis, DAP aminotransferase pathway, aspartate => lysine (M00527)
* Valine/isoleucine biosynthesis, pyruvate => valine / 2-oxobutanoate => isoleucine (M00019)
* Serine biosynthesis, glycerate-3P => serine (M00020)
* Cysteine biosynthesis, serine => cysteine (M00021)
* Shikimate pathway, phosphoenolpyruvate + erythrose-4P => chorismate (M00022)
* Histidine biosynthesis, PRPP => histidine (M00026)
* Ornithine biosynthesis, glutamate => ornithine (M00028)
* Formaldehyde assimilation, ribulose monophosphate pathway (M00345)
* Citrate cycle, first carbon oxidation, oxaloacetate => 2-oxoglutarate (M00010)
* Glycolysis, core module involving three-carbon compounds (M00002)
* PRPP biosynthesis, ribose-5P => PRPP (M00005)
* Pentose phosphate pathway, non-oxidative phase, fructose-6P => ribose-5P (M00007)
* Proline biosynthesis, glutamate => proline (M00015)
* Methionine biosynthesis, aspartate => homoserine => methionine (M00017)
* Threonine biosynthesis, aspartate => homoserine => threonine (M00018)
* Isoleucine biosynthesis, threonine => 2-oxobutanoate => isoleucine (M00570)
* Pentose phosphate pathway, archaea, fructose-6P => ribose-5P (M00580)
* Leucine biosynthesis, 2-oxoisovalerate => 2-oxoisocaproate (M00432)
* Arginine biosynthesis, ornithine => arginine (M00844)
